Dethiosulfovibrio_0 (cgj-tang/MAMBO_MCMC_run): Pentose phosphate pathway
Organism: Dethiosulfovibrio peptidovorans DSM 11002
7 reactions and 9 genes.
The model file names no subsystems; reactions are grouped by the subsystem or pathway that their identifiers have in BiGG, VMH, KEGG or MetaCyc, so a group may be only a fragment of its pathway.

- 2-Keto-3-deoxy-6-phosphogluconate <-> Pyruvate + Glyceraldehyde3-phosphate in the cytosol_0. 2 dehydro 3 deoxy D gluconate 6 phosphate D glyceraldehyde 3 phosphate lyase (EC 4.1.2.-, 4.1.2.14), encoded by (fig|469381.5.peg.1089) and (fig|469381.5.peg.1089).
- Glyceraldehyde3-phosphate + Sedoheptulose7-phosphate <-> D-fructose-6-phosphate + D-Erythrose4-phosphate in the cytosol_0. sedoheptulose 7 phosphate D glyceraldehyde 3 phosphate glyceronetransferase (EC 2.2.1.2), encoded by fig|469381.5.peg.1069.
- deoxyribose-5-phosphate <-> Acetaldehyde + Glyceraldehyde3-phosphate in the cytosol_0. 2 deoxy D ribose 5 phosphate acetaldehyde lyase D glyceraldehyde 3 phosphate forming (EC 4.1.2.4), encoded by fig|469381.5.peg.1184.
- Glyceraldehyde3-phosphate + Sedoheptulose7-phosphate <-> ribose-5-phosphate + D-Xylulose5-phosphate in the cytosol_0. Sedoheptulose 7 phosphate D glyceraldehyde 3 phosphate glycolaldehyde transferase (EC 2.2.1.1), encoded by (fig|469381.5.peg.76) or (fig|469381.5.peg.188) or (fig|469381.5.peg.189).
- ribose-5-phosphate <-> D-Ribulose5-phosphate in the cytosol_0. D ribose 5 phosphate aldose ketose isomerase (EC 5.3.1.6), encoded by fig|469381.5.peg.895.
- D-Ribulose5-phosphate <-> D-Xylulose5-phosphate in the cytosol_0. D-Ribulose-5-phosphate 3-epimerase (EC 5.1.3.1), encoded by fig|469381.5.peg.2394.
- ATP + ribose-5-phosphate <-> AMP + H+ + PRPP in the cytosol_0. ATP D ribose 5 phosphate diphosphotransferase (EC 2.7.6.1), encoded by fig|469381.5.peg.2016.